Glycolysis / Gluconeogenesis in Lactobacillus intestinalis DSM 6629
Subsystem of Lactobacillus intestinalis DSM 6629 (Tjmoutinho/Lactobacillus), a genome-scale metabolic model of Lactobacillus intestinalis DSM 6629. It holds 18 reactions and 25 genes.
The model file names no subsystems; reactions are grouped by the subsystem or pathway that their identifiers have in BiGG, VMH, KEGG or MetaCyc, so a group may be only a fragment of its pathway.

1. ATP:oxaloacetate carboxy-lyase (transphosphorylating;phosphoenolpyruvate-forming), EC 4.1.1.49
   ATP + Oxaloacetate → ADP + CO2 + Phosphoenolpyruvate  (cytosol)
   Genes: 1423761_._3_._peg_._1058

2. ITP:oxaloacetate carboxy-lyase (adding ITP; phosphoenolpyruvate-forming), EC 4.1.1.32
   Oxaloacetate + ITP ⇌ CO2 + Phosphoenolpyruvate + IDP  (cytosol)
   Genes: 1423761_._3_._peg_._182

3. ATP:pyruvate 2-O-phosphotransferase, EC 2.7.1.40
   ATP + Pyruvate ⇌ ADP + Phosphoenolpyruvate + H+  (cytosol)
   Genes: 1423761_._3_._peg_._165

4. 2-phospho-D-glycerate hydro-lyase (phosphoenolpyruvate-forming), EC 4.2.1.11
   2-Phospho-D-glycerate ⇌ H2O + Phosphoenolpyruvate  (cytosol)
   Genes: 1423761_._3_._peg_._15

5. Salicin 6-phosphate glucohydrolase, EC 3.2.1.86
   H2O + Salicin-6P → beta-D-Glucose 6-phosphate + Saligenin  (cytosol)
   Genes: (1423761_._3_._peg_._1068 or 1423761_._3_._peg_._1070 or 1423761_._3_._peg_._186 or 1423761_._3_._peg_._190) or (1423761_._3_._peg_._1068 or 1423761_._3_._peg_._1070 or 1423761_._3_._peg_._186 or 1423761_._3_._peg_._190)

6. beta-D-Glucose 6-phosphate ketol-isomerase, EC 5.3.1.9
   beta-D-Glucose 6-phosphate ⇌ D-fructose-6-phosphate  (cytosol)
   Genes: 1423761_._3_._peg_._1867

7. alpha-D-Glucose 6-phosphate ketol-isomerase, EC 5.1.3.15, 5.3.1.9
   D-glucose-6-phosphate ⇌ beta-D-Glucose 6-phosphate  (cytosol)
   Genes: 1423761_._3_._peg_._1867

8. D-Glyceraldehyde-3-phosphate:NAD+ oxidoreductase(phosphorylating), EC 1.2.1.12, 1.2.1.59
   NAD + Phosphate + Glyceraldehyde3-phosphate ⇌ NADH + H+ + 1,3-Bisphospho-D-glycerate  (cytosol)
   Genes: 1423761_._3_._peg_._1814

9. ATP:3-phospho-D-glycerate 1-phosphotransferase, EC 2.7.2.3
   ATP + 3-Phosphoglycerate ⇌ ADP + 1,3-Bisphospho-D-glycerate  (cytosol)
   Genes: 1423761_._3_._peg_._1815

10. GTP:oxaloacetate carboxy-lyase (adding GTP;phosphoenolpyruvate-forming), EC 4.1.1.32
   Oxaloacetate + GTP → CO2 + GDP + Phosphoenolpyruvate  (cytosol)
   Genes: 1423761_._3_._peg_._182

11. (S)-Lactate:NAD+ oxidoreductase, EC 1.1.1.27
   NAD + L-Lactate ⇌ NADH + Pyruvate + H+  (cytosol)
   Genes: (1423761_._3_._peg_._333 or 1423761_._3_._peg_._35 or 1423761_._3_._peg_._924) or (1423761_._3_._peg_._333 or 1423761_._3_._peg_._35 or 1423761_._3_._peg_._924)

12. D-glyceraldehyde-3-phosphate aldose-ketose-isomerase, EC 5.3.1.1
   Glyceraldehyde3-phosphate ⇌ Glycerone-phosphate  (cytosol)
   Genes: 1423761_._3_._peg_._1816

13. D-Glucose-1-phosphate:D-glucose-1-phosphate 6-phosphotransferase, EC 2.7.1.41
   2 H+ + 2 Glucose-1-phosphate ⇌ D-Glucose + alpha-D-glucose-1,6-biphosphate  (cytosol)
   Genes: 1423761_._3_._peg_._814

14. D-glucose 1-epimerase, EC 5.1.3.3
   D-Glucose ⇌ beta-D-Glucose  (cytosol)
   Genes: 1423761_._3_._peg_._950

15. Arbutin 6-phosphate glucohydrolase, EC 3.2.1.86
   H2O + Arbutin-6P → Quinol + beta-D-Glucose 6-phosphate  (cytosol)
   Genes: (1423761_._3_._peg_._1068 or 1423761_._3_._peg_._1070 or 1423761_._3_._peg_._186 or 1423761_._3_._peg_._190) or (1423761_._3_._peg_._1068 or 1423761_._3_._peg_._1070 or 1423761_._3_._peg_._186 or 1423761_._3_._peg_._190)

16. 2-Phospho-D-glycerate 2,3-phosphomutase, EC 5.4.2.1, 5.4.2.11, 5.4.2.12
   2-Phospho-D-glycerate ⇌ 3-Phosphoglycerate  (cytosol)
   Genes: 1423761_._3_._peg_._1509 or 1423761_._3_._peg_._1568

17. Ethanol:NAD+ oxidoreductase, EC 1.1.1.1, 1.1.1.71
   NAD + Ethanol ⇌ NADH + H+ + Acetaldehyde  (cytosol)
   Genes: (1423761_._3_._peg_._1055 or 1423761_._3_._peg_._1638 or 1423761_._3_._peg_._1639 or 1423761_._3_._peg_._1640 or 1423761_._3_._peg_._725) or (1423761_._3_._peg_._1055 or 1423761_._3_._peg_._1638 or 1423761_._3_._peg_._1639 or 1423761_._3_._peg_._1640 or 1423761_._3_._peg_._725)

18. alpha-D-Glucose 1-phosphate 1,6-phosphomutase, EC 5.4.2.2, 5.4.2.5
   Glucose-1-phosphate ⇌ D-glucose-6-phosphate  (cytosol)
   Genes: 1423761_._3_._peg_._928

Genes: 1423761_._3_._peg_._1058, 1423761_._3_._peg_._182, 1423761_._3_._peg_._165, 1423761_._3_._peg_._1068, 1423761_._3_._peg_._1070, 1423761_._3_._peg_._186, 1423761_._3_._peg_._190, 1423761_._3_._peg_._1814, 1423761_._3_._peg_._1867, 1423761_._3_._peg_._333, 1423761_._3_._peg_._35, 1423761_._3_._peg_._924, 1423761_._3_._peg_._1816, 1423761_._3_._peg_._814, 1423761_._3_._peg_._1815, 1423761_._3_._peg_._1509, 1423761_._3_._peg_._1568, 1423761_._3_._peg_._1055, 1423761_._3_._peg_._1638, 1423761_._3_._peg_._1639, 1423761_._3_._peg_._1640, 1423761_._3_._peg_._725, 1423761_._3_._peg_._15, 1423761_._3_._peg_._928, 1423761_._3_._peg_._950